Lactobacillus salivarius strain gul2 (Tjmoutinho/Lactobacillus): Ubiquinone and other terpenoid-quinone biosynthesis
Organism: Ligilactobacillus salivarius
12 reactions and 6 genes.
The model file names no subsystems; reactions are grouped by the subsystem or pathway that their identifiers have in BiGG, VMH, KEGG or MetaCyc, so a group may be only a fragment of its pathway.

reaction | equation | compartment | EC | gene rule | PMID
rxn00527_c: L-Tyrosine:2-oxoglutarate aminotransferase | 2-Oxoglutarate + L-Tyrosine ⇌ L-Glutamate + p-hydroxyphenylpyruvate | cytosol | 2.6.1.1, 2.6.1.5, 2.6.1.57 | (1624__SBML_DOT8SBML_DOT__peg_._1843 or 1624__SBML_DOT8SBML_DOT__peg_._250 or 1624__SBML_DOT8SBML_DOT__peg_._966) or 1624__SBML_DOT8SBML_DOT__peg_._330 | -
rxn02831_c: O-Succinylbenzoate:CoA ligase (AMP-forming) | ATP + CoA + Succinylbenzoate ⇌ PPi + AMP + H+ + Succinylbenzoyl-CoA | cytosol | 6.2.1.26 | 1624__SBML_DOT8SBML_DOT__peg_._1774 | -
rxn05024_c: 4-(2-carboxyphenyl)-4-oxobutanoyl-CoA dehydratase (cyclizing) | H+ + Succinylbenzoyl-CoA → H2O + 1,4-Dihydroxy-2-naphthoyl-CoA | cytosol | 4.1.3.36 | 1624__SBML_DOT8SBML_DOT__peg_._1773 | -
rxn03395_c: S-adenosyl-L-methionine:3-(all-trans-octaprenyl)benzene-1,2-diol 2-O-methyltransferase | S-Adenosyl-L-methionine + 2-Octaprenyl-6-hydroxyphenol → S-Adenosyl-homocysteine + H+ + 2-Octaprenyl-6-methoxyphenol | cytosol | 2.1.1.222 | - | -
rxn02832_c: (1R,6R)-6-hydroxy-2-succinylcyclohexa-2,4-diene-1-carboxylate hydrolyase (2-succinylbenzoate-forming) | H2O + Succinylbenzoate → SHCHC | cytosol | 4.2.1.113 | - | -
rxn03397_c | S-Adenosyl-L-methionine + 2-Octaprenyl-6-methoxy-1,4-benzoquinone → S-Adenosyl-homocysteine + H+ + 2-Octaprenyl-3-methyl-6-methoxy-1,4-benzoquinone | cytosol | 2.1.1.201 | - | -
rxn04139_c: 2-Octaprenyl-3-methyl-6-methoxy-1,4-benzoquinone ,NADPH2:oxygen oxidoreductase | NADPH + O2 + H+ + 2-Octaprenyl-3-methyl-6-methoxy-1,4-benzoquinone → H2O + NADP + 2-Octaprenyl-3-methyl-5-hydroxy-6-methoxy-1,4-benzoquinone | cytosol | 1.14.13.- | - | -
rxn11946_c: 3-demethylubiquinone-9 3-o-methyltransferase | S-Adenosyl-L-methionine + 2-Octaprenyl-3-methyl-5-hydroxy-6-methoxy-1,4-benzoquinone → S-Adenosyl-homocysteine + H+ + Ubiquinone-8 | cytosol | 2.1.1.64 | - | -
rxn01258_c: Chorismate hydroxymutase | Isochorismate → Chorismate | cytosol | 5.4.4.2, 5.4.99.6 | - | -
rxn00966_c: chorismate pyruvate-lyase (4-hydroxybenzoate-forming) | Chorismate → Pyruvate + 4-Hydroxybenzoate | cytosol | 4.1.3.40 | - | -
rxn03893_c: all-trans-octaprenyl-diphosphate:4-hydroxybenzoate 3-octaprenyltransferase | 4-Hydroxybenzoate + Farnesylfarnesylgeraniol → PPi + H+ + 3-Octaprenyl-4-hydroxybenzoate | cytosol | 2.5.1.-, 2.5.1.39 | - | -
rxn03393_c: 3-octaprenyl-4-hydroxybenzoate carboxy-lyase | H+ + 3-Octaprenyl-4-hydroxybenzoate → CO2 + 2-Octaprenylphenol | cytosol | 4.1.1.- | - | -